A KEGG organism pathway
Organism: Actinobacillus porcitonsillarum (Prokaryotes > Bacteria > other Gammaproteobacteria > Actinobacillus) (part 4 of 6)
Projected from a reference pathway through KEGG orthologs, so not all of it need apply to this organism.

Reaction sequence 50 (genes listed for only part of it):
(6) Phosphoenolpyruvate <=> Oxaloacetate. Orthophosphate + Oxaloacetate <=> H2O + Phosphoenolpyruvate + CO2 (R00345, EC 4.1.1.31). Catalysed by phosphoenolpyruvate carboxylase: DDU33_06700.
(7) Oxaloacetate <=> (S)-Malate. Reaction R00342 (DDU33_05030), as in step 7 of reaction sequence 19.
(8) (S)-Malate <=> L-Malyl-CoA. Reaction R01256. No gene is listed for this step.
(9) L-Malyl-CoA <=> Glyoxylate. Reaction R00473. No gene is listed for this step.
(10) Glyoxylate <=> Glycine. Reaction R00588. No gene is listed for this step.

Reaction sequence 51 (genes listed for only part of it):
(1) Nitrate <=> Nitrite. Nitrite + Acceptor + H2O <=> Nitrate + Reduced acceptor (R00798, EC 1.7.99.-). Catalysed by nitrate reductase (cytochrome): DDU33_01010; nitrate reductase (cytochrome), electron transfer subunit: DDU33_00995.
- Alternative to step 1: Nitrate <=> Nitrite. 2 Ferrocytochrome + Nitrate <=> 2 Ferricytochrome + Nitrite + H2O (R03071, EC 1.9.6.1). Catalysed by nitrate reductase (cytochrome): DDU33_01010.
(2) Nitrite <=> Nitric oxide. Nitric oxide + H2O + Ferricytochrome c <=> Nitrite + Ferrocytochrome c + H+ (R00783, EC 1.7.2.1). Catalysed by nitrite reductase (NO-forming): nirK (DDU33_04470). Alternatively: Nitric oxide + H2O + Oxidized azurin <=> Nitrite + Reduced azurin + H+ (R00785, EC 1.7.2.1). Catalysed by nitrite reductase (NO-forming): nirK.
(3) Nitric oxide <=> Nitrous oxide. Reaction R00294. No gene is listed for this step.
(4) Nitrous oxide <=> Nitrogen. Reaction R02804. No gene is listed for this step.

Reaction sequence 52 (genes listed for only part of it):
(1) AMP <=> IMP. Reaction R00181. No gene is listed for this step.
(2) IMP <=> Inosine. IMP + H2O <=> Inosine + Orthophosphate (R01126, EC 3.1.3.5). Catalysed by 5'/3'-nucleotidase: DDU33_01050; 5'-nucleotidase / UDP-sugar diphosphatase: ushA (DDU33_07215).
(3) From the substrate of step 1: AMP <=> Adenosine. AMP + H2O <=> Adenosine + Orthophosphate (R00183, EC 3.1.3.5). Catalysed by 5'/3'-nucleotidase: DDU33_01050; 5'-nucleotidase / UDP-sugar diphosphatase: ushA.
(4) Adenosine <=> Inosine. Adenosine + H2O <=> Inosine + Ammonia (R01560, EC 3.5.4.4). Catalysed by purine-nucleoside/S-methyl-5'-thioadenosine phosphorylase / adenosine deaminase: pgeF (DDU33_07050).
(5) Inosine <=> Hypoxanthine. Inosine + Orthophosphate <=> Hypoxanthine + alpha-D-Ribose 1-phosphate (R01863, EC 2.4.2.1). Catalysed by purine-nucleoside phosphorylase: deoD (DDU33_05945); purine-nucleoside/S-methyl-5'-thioadenosine phosphorylase / adenosine deaminase: pgeF.
(6) Hypoxanthine <=> Xanthine. Reaction R01768 or R01769. No gene is listed for this step.
(7) Xanthine <=> Urate. Reaction R02103 or R02107. No gene is listed for this step.

Reaction sequence 53:
(1) Chorismate <=> Prephenate (R01715, EC 5.4.99.5). Catalysed by chorismate mutase / prephenate dehydratase: DDU33_05770; chorismate mutase / prephenate dehydrogenase: DDU33_00495.
(2) Prephenate <=> Phenylpyruvate. Prephenate <=> Phenylpyruvate + H2O + CO2 (R01373, EC 4.2.1.51). Catalysed by chorismate mutase / prephenate dehydratase: DDU33_05770.
(3) Phenylpyruvate <=> L-Phenylalanine. L-Phenylalanine + 2-Oxoglutarate <=> Phenylpyruvate + L-Glutamate (R00694, EC 2.6.1.1, 2.6.1.9). Catalysed by aspartate aminotransferase: DDU33_08385; histidinol-phosphate aminotransferase: DDU33_00335, DDU33_07735.

Reaction sequence 54:
(1) Chorismate <=> Prephenate. Reaction R01715 (DDU33_05770, DDU33_00495), as in step 1 of reaction sequence 53.
(2) Prephenate <=> 3-(4-Hydroxyphenyl)pyruvate. Prephenate + NAD+ <=> 3-(4-Hydroxyphenyl)pyruvate + CO2 + NADH + H+ (R01728, EC 1.3.1.12). Catalysed by chorismate mutase / prephenate dehydrogenase: DDU33_00495.
(3) 3-(4-Hydroxyphenyl)pyruvate <=> L-Tyrosine. L-Tyrosine + 2-Oxoglutarate <=> 3-(4-Hydroxyphenyl)pyruvate + L-Glutamate (R00734, EC 2.6.1.1, 2.6.1.9). Catalysed by aspartate aminotransferase: DDU33_08385; histidinol-phosphate aminotransferase: DDU33_00335, DDU33_07735.

Reaction sequence 55 (genes listed for only part of it):
(1) L-Glutamine <=> Carbamoyl phosphate. Reaction R00575. No gene is listed for this step.
(2) Carbamoyl phosphate <=> N-Carbamoyl-L-aspartate. Reaction R01397. No gene is listed for this step.
(3) N-Carbamoyl-L-aspartate <=> (S)-Dihydroorotate. Reaction R01993. No gene is listed for this step.
(4) (S)-Dihydroorotate <=> Orotate. (S)-Dihydroorotate + Quinone <=> Orotate + Hydroquinone (R01868, EC 1.3.5.2). Catalysed by dihydroorotate dehydrogenase: DDU33_08840.
(5) Orotate + 5-Phospho-alpha-D-ribose 1-diphosphate <=> Orotidine 5'-phosphate. Orotidine 5'-phosphate + Diphosphate <=> Orotate + 5-Phospho-alpha-D-ribose 1-diphosphate (R01870, EC 2.4.2.10). Catalysed by orotate phosphoribosyltransferase: DDU33_06850.
(6) Orotidine 5'-phosphate <=> UMP. Orotidine 5'-phosphate <=> UMP + CO2 (R00965, EC 4.1.1.23). Catalysed by orotidine-5'-phosphate decarboxylase: DDU33_07600.

Reaction sequence 56 (genes listed for only part of it):
(1) Tetrahydrofolate <=> 5,10-Methylenetetrahydrofolate. Reaction R00945 (glyA), as in step 1 of reaction sequence 50.
(2) 5,10-Methylenetetrahydrofolate <=> 5,10-Methenyltetrahydrofolate. 5,10-Methylenetetrahydrofolate + NADP+ <=> 5,10-Methenyltetrahydrofolate + NADPH (R01220, EC 1.5.1.5). Catalysed by methylenetetrahydrofolate dehydrogenase (NADP+) / methenyltetrahydrofolate cyclohydrolase: DDU33_09650.
(3) 5,10-Methenyltetrahydrofolate <=> 10-Formyltetrahydrofolate. 5,10-Methenyltetrahydrofolate + H2O <=> 10-Formyltetrahydrofolate + H+ (R01655, EC 3.5.4.9). Catalysed by methylenetetrahydrofolate dehydrogenase (NADP+) / methenyltetrahydrofolate cyclohydrolase: DDU33_09650.
(4) 10-Formyltetrahydrofolate <=> Tetrahydrofolate. Reaction R00943. No gene is listed for this step.

Reaction sequence 57 (genes listed for only part of it):
(1) Sulfate <=> Adenylyl sulfate. ATP + Sulfate <=> Diphosphate + Adenylyl sulfate (R00529, EC 2.7.7.4). Catalysed by sulfate adenylyltransferase subunit 1: DDU33_03805; sulfate adenylyltransferase subunit 2: DDU33_03800.
(2) Adenylyl sulfate <=> 3'-Phosphoadenylyl sulfate. Reaction R00509. No gene is listed for this step.
(3) 3'-Phosphoadenylyl sulfate <=> Sulfite. Thioredoxin + 3'-Phosphoadenylyl sulfate <=> Thioredoxin disulfide + Sulfite + Adenosine 3',5'-bisphosphate (R02021, EC 1.8.4.8). Catalysed by phosphoadenosine phosphosulfate reductase: DDU33_03795.
(4) Sulfite <=> Hydrogen sulfide. Hydrogen sulfide + 3 NADP+ + 3 H2O <=> Sulfite + 3 NADPH + 3 H+ (R00858, EC 1.8.1.2). Catalysed by sulfite reductase (NADPH) flavoprotein alpha-component: DDU33_03730; sulfite reductase (NADPH) hemoprotein beta-component: DDU33_03725.

Reaction sequence 58 (genes listed for only part of it):
(1) Pyruvate <=> (R)-2-Methylmalate. Reaction R07399. No gene is listed for this step.
(2) (R)-2-Methylmalate <=> 2-Methylmaleate. (R)-2-Methylmalate <=> 2-Methylmaleate + H2O (R03896, EC 4.2.1.35). Catalysed by 3-isopropylmalate/(R)-2-methylmalate dehydratase large subunit: leuC; 3-isopropylmalate/(R)-2-methylmalate dehydratase small subunit: leuD.
(3) 2-Methylmaleate <=> D-erythro-3-Methylmalate. 2-Methylmaleate + H2O <=> D-erythro-3-Methylmalate (R03898, EC 4.2.1.35). Catalysed by 3-isopropylmalate/(R)-2-methylmalate dehydratase large subunit: leuC; 3-isopropylmalate/(R)-2-methylmalate dehydratase small subunit: leuD.
(4) D-erythro-3-Methylmalate <=> 2-Oxobutanoate. 2-Oxobutanoate + CO2 + NADH + H+ <=> D-erythro-3-Methylmalate + NAD+ (R00994, EC 1.1.1.85). Catalysed by 3-isopropylmalate dehydrogenase: leuB.

Reaction sequence 59 (genes listed for only part of it):
(1) L-Methionine <=> S-Adenosyl-L-methionine. Orthophosphate + Diphosphate + S-Adenosyl-L-methionine <=> ATP + L-Methionine + H2O (R00177, EC 2.5.1.6). Catalysed by S-adenosylmethionine synthetase: metK (DDU33_07145).
(2) S-Adenosyl-L-methionine <=> S-Adenosyl-L-homocysteine. Reaction R10404. No gene is listed for this step.
(3) S-Adenosyl-L-homocysteine <=> S-Ribosyl-L-homocysteine. S-Adenosyl-L-homocysteine + H2O <=> S-Ribosyl-L-homocysteine + Adenine (R00194, EC 3.2.2.9). Catalysed by adenosylhomocysteine nucleosidase: DDU33_01920.
(4) S-Ribosyl-L-homocysteine <=> L-Homocysteine. S-Ribosyl-L-homocysteine <=> (S)-4,5-Dihydroxypentane-2,3-dione + L-Homocysteine (R01291, EC 4.4.1.21). Catalysed by S-ribosylhomocysteine lyase: DDU33_10585.
(5) L-Homocysteine <=> L-Cystathionine. Reaction R10305. No gene is listed for this step.
(6) L-Cystathionine <=> L-Cysteine. Reaction R01001. No gene is listed for this step.

Reaction sequence 60 (genes listed for only part of it):
(1) Dimethylallyl diphosphate + Isopentenyl diphosphate <=> Geranyl diphosphate. Dimethylallyl diphosphate + Isopentenyl diphosphate <=> Diphosphate + Geranyl diphosphate (R01658, EC 2.5.1.1). Catalysed by farnesyl diphosphate synthase: DDU33_08970.
(2) Geranyl diphosphate + Isopentenyl diphosphate <=> trans,trans-Farnesyl diphosphate. Geranyl diphosphate + Isopentenyl diphosphate <=> Diphosphate + trans,trans-Farnesyl diphosphate (R02003, EC 2.5.1.10). Catalysed by farnesyl diphosphate synthase: DDU33_08970.
(3) trans,trans-Farnesyl diphosphate + Isopentenyl diphosphate <=> Geranylgeranyl diphosphate. Reaction R02061. No gene is listed for this step.

Reaction sequence 61 (genes listed for only part of it):
(1) GMP <=> Guanosine. GMP + H2O <=> Guanosine + Orthophosphate (R01227, EC 3.1.3.5). Catalysed by 5'/3'-nucleotidase: DDU33_01050; 5'-nucleotidase / UDP-sugar diphosphatase: ushA.
(2) Guanosine <=> Guanine. Guanosine + Orthophosphate <=> Guanine + alpha-D-Ribose 1-phosphate (R02147, EC 2.4.2.1). Catalysed by purine-nucleoside phosphorylase: deoD; purine-nucleoside/S-methyl-5'-thioadenosine phosphorylase / adenosine deaminase: pgeF.
(3) Guanine <=> Xanthine. Reaction R01676. No gene is listed for this step.
(4) Xanthine <=> Urate. Reaction R02103 or R02107. No gene is listed for this step.

Reaction sequence 62 (genes listed for only part of it):
(1) Sedoheptulose 7-phosphate <=> D-glycero-alpha-D-manno-Heptose 7-phosphate (R09769, EC 5.3.1.28). Catalysed by D-sedoheptulose 7-phosphate isomerase: DDU33_09580.
(2) D-glycero-alpha-D-manno-Heptose 7-phosphate <=> D-glycero-alpha-D-manno-Heptose 1,7-bisphosphate. Reaction R09770. No gene is listed for this step.
(3) D-glycero-alpha-D-manno-Heptose 1,7-bisphosphate <=> D-glycero-alpha-D-manno-Heptose 1-phosphate. D-glycero-alpha-D-manno-Heptose 1,7-bisphosphate + H2O <=> D-glycero-alpha-D-manno-Heptose 1-phosphate + Orthophosphate (R09771, EC 3.1.3.83). Catalysed by D-glycero-D-manno-heptose 1,7-bisphosphate phosphatase: DDU33_07205.
(4) D-glycero-alpha-D-manno-Heptose 1-phosphate <=> GDP-D-glycero-alpha-D-manno-heptose. Reaction R09772. No gene is listed for this step.

Reaction sequence 63 (genes listed for only part of it):
(1) D-Fructose 6-phosphate <=> D-Mannose 6-phosphate. D-Mannose 6-phosphate <=> D-Fructose 6-phosphate (R00772, EC 5.3.1.8). Catalysed by mannose-6-phosphate isomerase: manA (DDU33_00935).
(2) D-Mannose 6-phosphate <=> D-Mannose 1-phosphate (R01818, EC 5.4.2.8). Catalysed by phosphomannomutase: DDU33_02080, DDU33_09150.
(3) D-Mannose 1-phosphate <=> GDP-mannose. Reaction R00885. No gene is listed for this step.

Further reactions:
- 3-Oxopropanoate <=> 3-Hydroxypropanoate. 3-Hydroxypropanoate + NADP+ <=> 3-Oxopropanoate + NADPH + H+ (R09289, EC 1.1.1.-). Catalysed by 3-hydroxy acid dehydrogenase / malonic semialdehyde reductase: DDU33_09805.
- 3-Hydroxypropionyl-CoA <=> Propenoyl-CoA. 3-Hydroxypropionyl-CoA <=> Propenoyl-CoA + H2O (R03045, EC 4.2.1.17). Catalysed by 3-hydroxyacyl-CoA dehydrogenase / enoyl-CoA hydratase / 3-hydroxybutyryl-CoA epimerase: DDU33_09840.
- Acetaldehyde <=> Acetyl-CoA. Acetaldehyde + CoA + NAD+ <=> Acetyl-CoA + NADH + H+ (R00228, EC 1.2.1.10). Catalysed by acetaldehyde dehydrogenase / alcohol dehydrogenase: DDU33_06765.
- 3-Oxo-OPC8-CoA <=> OPC6-CoA. OPC6-CoA + Acetyl-CoA <=> CoA + 3-Oxo-OPC8-CoA (R07891, EC 2.3.1.16). Catalysed by acetyl-CoA acyltransferase: DDU33_09835.
- 3-Oxo-OPC6-CoA <=> OPC4-CoA. OPC4-CoA + Acetyl-CoA <=> CoA + 3-Oxo-OPC6-CoA (R07895, EC 2.3.1.16). Catalysed by acetyl-CoA acyltransferase: DDU33_09835.
- 3-Oxo-OPC4-CoA <=> (+)-7-Isojasmonic acid CoA. (+)-7-Isojasmonic acid CoA + Acetyl-CoA <=> CoA + 3-Oxo-OPC4-CoA (R07899, EC 2.3.1.16). Catalysed by acetyl-CoA acyltransferase: DDU33_09835.
- 2-Oxoglutarate <=> L-Glutamate. L-Glutamate + NADP+ + H2O <=> 2-Oxoglutarate + Ammonia + NADPH + H+ (R00248, EC 1.4.1.4). Catalysed by glutamate dehydrogenase (NADP+): DDU33_07070.
- D-Erythrose 4-phosphate + Glycerone phosphate <=> Sedoheptulose 1,7-bisphosphate. Sedoheptulose 1,7-bisphosphate <=> Glycerone phosphate + D-Erythrose 4-phosphate (R01829, EC 4.1.2.13). Catalysed by fructose-bisphosphate aldolase, class II: DDU33_04515.
- 5'-Methylthioadenosine <=> 5-Methylthio-D-ribose. 5'-Methylthioadenosine + H2O <=> Adenine + 5-Methylthio-D-ribose (R01401, EC 3.2.2.9). Catalysed by adenosylhomocysteine nucleosidase: DDU33_01920.
- 5'-Methylthioadenosine <=> S-Methyl-5-thio-D-ribose 1-phosphate. 5'-Methylthioadenosine + Orthophosphate <=> Adenine + S-Methyl-5-thio-D-ribose 1-phosphate (R01402, EC 2.4.2.28). Catalysed by purine-nucleoside/S-methyl-5'-thioadenosine phosphorylase / adenosine deaminase: pgeF.
- (5S,6S)-6-Amino-5-hydroxycyclohexa-1,3-diene-1-carboxylate <=> (1R,6S)-6-Amino-5-oxocyclohex-2-ene-1-carboxylate (R09707, EC 5.3.3.17). Catalysed by trans-2,3-dihydro-3-hydroxyanthranilate isomerase: DDU33_02780.
- L-Lysine <=> D-Lysine (R00460, EC 5.1.1.10). Catalysed by amino-acid racemase: DDU33_00605.
- 2-Phosphoglycolate <=> Glycolate. 2-Phosphoglycolate + H2O <=> Glycolate + Orthophosphate (R01334, EC 3.1.3.18). Catalysed by phosphoglycolate phosphatase: DDU33_03675.
- Glycine <=> Ammonia. Glycine + Tetrahydrofolate + NAD+ <=> 5,10-Methylenetetrahydrofolate + Ammonia + CO2 + NADH + H+ (R01221, EC 1.4.1.27). Catalysed by dihydrolipoyl dehydrogenase: lpdA.
- Uridine <=> alpha-D-Ribose 1-phosphate. Uridine + Orthophosphate <=> Uracil + alpha-D-Ribose 1-phosphate (R01876, EC 2.4.2.3). Catalysed by uridine phosphorylase: DDU33_10045.
- D-Ribulose 1-phosphate <=> Glycerone phosphate. D-Ribulose 1-phosphate <=> Glycerone phosphate + Glycolaldehyde (R12696, EC 4.1.2.17). Catalysed by L-fuculose-phosphate aldolase: DDU33_03430.
- Adenylyl-[sulfur-carrier protein] <=> Thiocarboxy-[sulfur-carrier protein]. [Enzyme]-S-sulfanylcysteine + Adenylyl-[sulfur-carrier protein] + Reduced acceptor <=> AMP + Thiocarboxy-[sulfur-carrier protein] + [Enzyme]-cysteine + Acceptor (R07461, EC 2.8.1.4). Catalysed by tRNA uracil 4-sulfurtransferase: DDU33_10350.
- Thiamin monophosphate <=> Thiamin diphosphate. ATP + Thiamin monophosphate <=> ADP + Thiamin diphosphate (R00617, EC 2.7.4.16). Catalysed by thiamine-monophosphate kinase: thiL (DDU33_06190).
- D-Xylulose <=> D-Xylulose 5-phosphate. ATP + D-Xylulose <=> ADP + D-Xylulose 5-phosphate (R01639, EC 2.7.1.17). Catalysed by xylulokinase: xylB (DDU33_01755).
- 5-Carboxy-2-pentenoyl-CoA <=> (3S)-3-Hydroxyadipyl-CoA. 5-Carboxy-2-pentenoyl-CoA + H2O <=> (3S)-3-Hydroxyadipyl-CoA (R06942, EC 4.2.1.17). Catalysed by 3-hydroxyacyl-CoA dehydrogenase / enoyl-CoA hydratase / 3-hydroxybutyryl-CoA epimerase: DDU33_09840.
- (3S)-3-Hydroxyadipyl-CoA <=> 3-Oxoadipyl-CoA. (3S)-3-Hydroxyadipyl-CoA + NAD+ <=> 3-Oxoadipyl-CoA + NADH + H+ (R06941, EC 1.1.1.35). Catalysed by 3-hydroxyacyl-CoA dehydrogenase / enoyl-CoA hydratase / 3-hydroxybutyryl-CoA epimerase: DDU33_09840.
- 3-Oxoadipyl-CoA <=> Succinyl-CoA. Succinyl-CoA + Acetyl-CoA <=> CoA + 3-Oxoadipyl-CoA (R00829, EC 2.3.1.16). Catalysed by acetyl-CoA acyltransferase: DDU33_09835.
- Coproporphyrin III <=> Fe-coproporphyrin III. Fe-coproporphyrin III + 2 H+ <=> Coproporphyrin III + Fe2+ (R11329, EC 4.99.1.9). Catalysed by protoporphyrin/coproporphyrin ferrochelatase: DDU33_04235.
- Nicotinate D-ribonucleotide <=> Deamino-NAD+. ATP + Nicotinate D-ribonucleotide <=> Diphosphate + Deamino-NAD+ (R03005, EC 2.7.7.1). Catalysed by HTH-type transcriptional regulator, transcriptional repressor of NAD biosynthesis genes: DDU33_05210.
- (Z)-But-2-ene-1,2,3-tricarboxylate <=> (2S,3R)-3-Hydroxybutane-1,2,3-tricarboxylate. (2S,3R)-3-Hydroxybutane-1,2,3-tricarboxylate <=> (Z)-But-2-ene-1,2,3-tricarboxylate + H2O (R04425, EC 4.2.1.99). Catalysed by aconitate hydratase 2 / 2-methylisocitrate dehydratase: acnB.
- L-Leucine <=> 4-Methyl-2-oxopentanoate. L-Leucine + 2-Oxoglutarate <=> 4-Methyl-2-oxopentanoate + L-Glutamate (R01090, EC 2.6.1.42). Catalysed by branched-chain amino acid aminotransferase: DDU33_00535.
- Oxaloacetate <=> L-Aspartate. L-Aspartate + 2-Oxoglutarate <=> Oxaloacetate + L-Glutamate (R00355, EC 2.6.1.1). Catalysed by aspartate aminotransferase: DDU33_08385.
- Pyruvate <=> L-Alanine. L-Alanine + 2-Oxoglutarate <=> Pyruvate + L-Glutamate (R00258, EC 2.6.1.2). Catalysed by alanine-synthesizing transaminase: DDU33_05835.
- N-Acetyl-L-citrulline <=> L-Citrulline. N-Acetyl-L-citrulline + H2O <=> Acetate + L-Citrulline (R09107, EC 3.5.1.16). Catalysed by acetylornithine deacetylase: DDU33_06085.
- Anthraniloyl-CoA <=> 2-Methylquinolin-4-ol. Anthraniloyl-CoA + 2 Malonyl-CoA <=> 2-Methylquinolin-4-ol + 3 CO2 + 3 CoA (R12049, EC 2.3.1.-). Catalysed by acyl carrier protein: DDU33_01845.
- Indoleglycerol phosphate <=> Indole. Indoleglycerol phosphate <=> Indole + D-Glyceraldehyde 3-phosphate (R02340, EC 4.2.1.20). Catalysed by tryptophan synthase alpha chain: DDU33_09795; tryptophan synthase beta chain: trpB.
- 5,10-Methylenetetrahydrofolate <=> 5-Methyltetrahydrofolate. 5-Methyltetrahydrofolate + NAD+ <=> 5,10-Methylenetetrahydrofolate + NADH + H+ (R07168, EC 1.5.1.54). Catalysed by methylenetetrahydrofolate reductase (NADH): metF (DDU33_09220).
- 2-Oxo-3-hydroxy-4-phosphobutanoate <=> O-Phospho-4-hydroxy-L-threonine. O-Phospho-4-hydroxy-L-threonine + 2-Oxoglutarate <=> 2-Oxo-3-hydroxy-4-phosphobutanoate + L-Glutamate (R05085, EC 2.6.1.52). Catalysed by phosphoserine aminotransferase: DDU33_07730.
- Pyridoxine phosphate <=> Pyridoxal phosphate. Pyridoxine phosphate + Oxygen <=> Hydrogen peroxide + Pyridoxal phosphate (R00278, EC 1.4.3.5). Catalysed by pyridoxamine 5'-phosphate oxidase: pdxH (DDU33_01070).
- Thiamin monophosphate <=> Thiamine. Thiamin monophosphate + H2O <=> Thiamine + Orthophosphate (R02135, EC 3.1.3.100). Catalysed by ribosome biogenesis GTPase / thiamine phosphate phosphatase: DDU33_00515.
- L-Threonine <=> 2-Oxobutanoate. L-Threonine <=> 2-Oxobutanoate + Ammonia (R00996, EC 4.3.1.19). Catalysed by threonine dehydratase: ilvA (DDU33_04370).
- 7,8-Dihydroneopterin 3'-triphosphate <=> 6-Pyruvoyltetrahydropterin. 7,8-Dihydroneopterin 3'-triphosphate <=> 6-Pyruvoyltetrahydropterin + Triphosphate (R04286, EC 4.2.3.12). Catalysed by 6-pyruvoyltetrahydropterin/6-carboxytetrahydropterin synthase: queD.
- N-Acetyl-D-mannosamine <=> N-Acetyl-D-mannosamine 6-phosphate. ATP + N-Acetyl-D-mannosamine <=> ADP + N-Acetyl-D-mannosamine 6-phosphate (R02705, EC 2.7.1.60). Catalysed by N-acylmannosamine kinase: DDU33_07375.
- Ammonia <=> L-Glutamine. ATP + L-Glutamate + Ammonia <=> ADP + Orthophosphate + L-Glutamine (R00253, EC 6.3.1.2). Catalysed by glutamine synthetase: glnA (DDU33_03990).
- (2R)-3-Sulfolactate <=> 3-Sulfopyruvate. (2R)-3-Sulfolactate + NAD+ <=> 3-Sulfopyruvate + NADH + H+ (R07136, EC 1.1.1.37). Catalysed by malate dehydrogenase: DDU33_05030.
- L-Aspartate 4-semialdehyde <=> L-2,4-Diaminobutanoate. L-Glutamate + L-Aspartate 4-semialdehyde <=> 2-Oxoglutarate + L-2,4-Diaminobutanoate (R06977, EC 2.6.1.76). Catalysed by diaminobutyrate-2-oxoglutarate transaminase: DDU33_04315.
- O-Phospho-L-homoserine <=> L-Threonine. O-Phospho-L-homoserine + H2O <=> L-Threonine + Orthophosphate (R01466, EC 4.2.3.1). Catalysed by threonine synthase: DDU33_01145.
- 1-Dephospho-KDO2-lipid A <=> 1-PEtN-KDO2-lipid A. Phosphatidylethanolamine + 1-Dephospho-KDO2-lipid A <=> Diacylglycerol + 1-PEtN-KDO2-lipid A (R12202, EC 2.7.8.43). Catalysed by lipid A ethanolaminephosphotransferase: DDU33_04575.
- L-Serine <=> Pyruvate. L-Serine <=> Pyruvate + Ammonia (R00220, EC 4.3.1.17, 4.3.1.19). Catalysed by L-serine dehydratase: DDU33_09850; threonine dehydratase: ilvA.
- 8-Amino-7-(carboxyamino)nonanoate <=> Dethiobiotin. 8-Amino-7-(carboxyamino)nonanoate + ATP <=> Dethiobiotin + ADP + Orthophosphate (R12934, EC 6.3.3.3). Catalysed by dethiobiotin synthetase: DDU33_01605, bioD.
- Decaprenol phosphate + UDP-N-acetyl-D-glucosamine <=> GlcNAc-pyrophosphoryldecaprenol. UDP-N-acetyl-D-glucosamine + Decaprenol phosphate <=> UMP + GlcNAc-pyrophosphoryldecaprenol (R12075, EC 2.7.8.35). Catalysed by UDP-GlcNAc:undecaprenyl-phosphate/decaprenyl-phosphate GlcNAc-1-phosphate transferase: DDU33_03705.
- S-Adenosyl-L-methionine <=> S-Adenosyl-L-homocysteine. S-Adenosyl-L-methionine + DNA cytosine <=> S-Adenosyl-L-homocysteine + 5-Methylcytosine in DNA (R04858, EC 2.1.1.37). Catalysed by DNA (cytosine-5)-methyltransferase 1: DDU33_06385.
- 1D-myo-Inositol 3-phosphate <=> myo-Inositol. 1D-myo-Inositol 3-phosphate + H2O <=> myo-Inositol + Orthophosphate (R01187, EC 3.1.3.25). Catalysed by myo-inositol-1(or 4)-monophosphatase: DDU33_08910.
- gamma-L-Glutamylputrescine <=> gamma-Glutamyl-gamma-aminobutyraldehyde. gamma-L-Glutamylputrescine + H2O + Oxygen <=> gamma-Glutamyl-gamma-aminobutyraldehyde + Ammonia + Hydrogen peroxide (R07415, EC 1.4.3.-). Catalysed by gamma-glutamylputrescine oxidase: DDU33_04720.
- Dihydrolipoylprotein <=> Lipoylprotein. Dihydrolipoylprotein + NAD+ <=> Lipoylprotein + NADH + H+ (R03815, EC 1.8.1.4). Catalysed by dihydrolipoyl dehydrogenase: lpdA.
- sn-Glycerol 3-phosphate <=> 1-Acyl-sn-glycerol 3-phosphate. sn-Glycerol 3-phosphate + Acyl-CoA <=> 1-Acyl-sn-glycerol 3-phosphate + CoA (R00851, EC 2.3.1.15). Catalysed by glycerol-3-phosphate O-acyltransferase: DDU33_06395.
- 1-Acyl-sn-glycerol 3-phosphate <=> Phosphatidate. Phosphatidate + CoA <=> 1-Acyl-sn-glycerol 3-phosphate + Acyl-CoA (R02241, EC 2.3.1.51). Catalysed by 1-acyl-sn-glycerol-3-phosphate acyltransferase: DDU33_03645.
- (S)-1-Pyrroline-5-carboxylate <=> L-Proline. L-Proline + NAD+ <=> (S)-1-Pyrroline-5-carboxylate + NADH + H+ (R01248, EC 1.5.1.2). Catalysed by pyrroline-5-carboxylate reductase: DDU33_04965.
- 1,6-Anhydro-N-acetyl-beta-muramate <=> N-Acetylmuramic acid 6-phosphate. ATP + 1,6-Anhydro-N-acetyl-beta-muramate + H2O <=> ADP + N-Acetylmuramic acid 6-phosphate (R12755, EC 2.7.1.170). Catalysed by anhydro-N-acetylmuramic acid kinase: DDU33_03735.
- L-Ornithine <=> D-Ornithine (R00672, EC 5.1.1.10). Catalysed by amino-acid racemase: DDU33_00605.
- L-Arogenate <=> L-Phenylalanine. L-Arogenate <=> L-Phenylalanine + H2O + CO2 (R00691, EC 4.2.1.51). Catalysed by chorismate mutase / prephenate dehydratase: DDU33_05770.
- N-Acetyl-D-glucosamine <=> N-Acetyl-D-glucosamine 6-phosphate. ATP + N-Acetyl-D-glucosamine <=> ADP + N-Acetyl-D-glucosamine 6-phosphate (R01201, EC 2.7.1.59). Catalysed by N-acetylglucosamine kinase: DDU33_06805.
- Nitrite <=> Ammonia. Ammonia + 2 H2O + 6 Ferricytochrome c <=> Nitrite + 6 Ferrocytochrome c + 6 H+ (R05712, EC 1.7.2.2). Catalysed by nitrite reductase (cytochrome c-552): nrfA (DDU33_04905).
- Starch <=> D-Glucose 1-phosphate. Starch + Orthophosphate <=> Amylose + D-Glucose 1-phosphate (R02111, EC 2.4.1.1). Catalysed by glycogen phosphorylase: DDU33_04230, DDU33_08335; 4-alpha-glucanotransferase: DDU33_04180; glycogen debranching enzyme: glgX (DDU33_08320).
- Hexadecanoic acid <=> Palmitoyl-CoA. ATP + Hexadecanoic acid + CoA <=> AMP + Palmitoyl-CoA + Diphosphate (R01280, EC 6.2.1.3). Catalysed by long-chain-fatty-acid---CoA ligase: DDU33_02290, DDU33_07115.
- D-Ribose 5-phosphate <=> 5-Phospho-alpha-D-ribose 1-diphosphate. ATP + D-Ribose 5-phosphate <=> AMP + 5-Phospho-alpha-D-ribose 1-diphosphate (R01049, EC 2.7.6.1). Catalysed by ribose-phosphate pyrophosphokinase: DDU33_08845.
- 2-Oxoadipate <=> Glutaryl-CoA. 2-Oxoadipate + CoA + NAD+ <=> Glutaryl-CoA + CO2 + NADH + H+ (R01933, EC 1.2.1.-). Catalysed by dihydrolipoyl dehydrogenase: lpdA; 2-oxoglutarate dehydrogenase E2 component (dihydrolipoamide succinyltransferase): DDU33_07270.
- Malonyl-[acyl-carrier protein] + Hexadecanoyl-[acp] <=> 3-Oxostearoyl-[acp]. Hexadecanoyl-[acp] + Malonyl-[acyl-carrier protein] <=> 3-Oxostearoyl-[acp] + Acyl-carrier protein + CO2 (R07762, EC 2.3.1.41). Catalysed by 3-oxoacyl-[acyl-carrier-protein] synthase I: DDU33_10700.
- 3-Oxostearoyl-[acp] <=> (3R)-3-Hydroxyoctadecanoyl-[acyl-carrier protein]. 3-Oxostearoyl-[acp] + NADPH + H+ <=> (3R)-3-Hydroxyoctadecanoyl-[acyl-carrier protein] + NADP+ (R07763, EC 1.1.1.100). Catalysed by 3-oxoacyl-[acyl-carrier protein] reductase: fabG.
- (3R)-3-Hydroxyoctadecanoyl-[acyl-carrier protein] <=> (2E)-Octadecenoyl-[acp]. (3R)-3-Hydroxyoctadecanoyl-[acyl-carrier protein] <=> (2E)-Octadecenoyl-[acp] + H2O (R07764, EC 2.3.1.-, 4.2.1.-). Catalysed by 3-hydroxyacyl-[acyl-carrier-protein] dehydratase: fabZ.
- (2E)-Octadecenoyl-[acp] <=> Octadecanoyl-[acyl-carrier protein]. (2E)-Octadecenoyl-[acp] + NADH + H+ <=> Octadecanoyl-[acyl-carrier protein] + NAD+ (R07765, EC 1.3.1.9). Catalysed by enoyl-[acyl-carrier protein] reductase I: DDU33_07560.
- CoA <=> Acyl-carrier protein. CoA + Apo-[acyl-carrier protein] <=> Adenosine 3',5'-bisphosphate + Acyl-carrier protein (R01625, EC 2.7.8.-). Catalysed by 4'-phosphopantetheinyl transferase: DDU33_01435.
- Pantetheine 4'-phosphate <=> Dephospho-CoA. Dephospho-CoA + H2O <=> Pantetheine 4'-phosphate + AMP (R03036, EC 3.6.1.9). Catalysed by nucleoside triphosphate diphosphatase: DDU33_08420.
- (S)-3-Hydroxybutanoyl-CoA <=> (R)-3-Hydroxybutanoyl-CoA (R03276, EC 5.1.2.3). Catalysed by 3-hydroxyacyl-CoA dehydrogenase / enoyl-CoA hydratase / 3-hydroxybutyryl-CoA epimerase: DDU33_09840.
- Propanoyl-CoA <=> Propanoyl phosphate. Propanoyl-CoA + Orthophosphate <=> Propanoyl phosphate + CoA (R00921, EC 2.3.1.8). Catalysed by phosphate acetyltransferase: DDU33_08345.
- Propanoyl-CoA <=> 2-Methylacetoacetyl-CoA. Propanoyl-CoA + Acetyl-CoA <=> CoA + 2-Methylacetoacetyl-CoA (R00927, EC 2.3.1.16). Catalysed by acetyl-CoA acyltransferase: DDU33_09835.
- Fumarate <=> L-Aspartate. L-Aspartate <=> Fumarate + Ammonia (R00490, EC 4.3.1.1). Catalysed by aspartate ammonia-lyase: aspA (DDU33_05485).
- L-Glutamate <=> D-Glutamate (R00260, EC 5.1.1.3). Catalysed by glutamate racemase: DDU33_01985.
- L-Glutamate <=> (S)-1-Pyrroline-5-carboxylate. (S)-1-Pyrroline-5-carboxylate + NAD+ + 2 H2O <=> L-Glutamate + NADH + H+ (R00707, EC 1.2.1.88). Catalysed by RHH-type transcriptional regulator, proline utilization regulon repressor / proline dehydrogenase / delta 1-pyrroline-5-carboxylate dehydrogenase: DDU33_04130.
- (4R)-4-Hydroxy-2-oxoglutarate <=> L-erythro-4-Hydroxyglutamate. L-erythro-4-Hydroxyglutamate + 2-Oxoglutarate <=> (4R)-4-Hydroxy-2-oxoglutarate + L-Glutamate (R05052, EC 2.6.1.1). Catalysed by aspartate aminotransferase: DDU33_08385.
- L-erythro-4-Hydroxyglutamate <=> L-1-Pyrroline-3-hydroxy-5-carboxylate. L-1-Pyrroline-3-hydroxy-5-carboxylate + NAD+ + 2 H2O <=> L-erythro-4-Hydroxyglutamate + NADH + H+ (R04444, EC 1.2.1.88). Catalysed by RHH-type transcriptional regulator, proline utilization regulon repressor / proline dehydrogenase / delta 1-pyrroline-5-carboxylate dehydrogenase: DDU33_04130.
- L-erythro-4-Hydroxyglutamate <=> L-1-Pyrroline-3-hydroxy-5-carboxylate. L-1-Pyrroline-3-hydroxy-5-carboxylate + NADP+ + 2 H2O <=> L-erythro-4-Hydroxyglutamate + NADPH + H+ (R04445, EC 1.2.1.88). Catalysed by RHH-type transcriptional regulator, proline utilization regulon repressor / proline dehydrogenase / delta 1-pyrroline-5-carboxylate dehydrogenase: DDU33_04130.
- L-erythro-4-Hydroxyglutamate <=> L-4-Hydroxyglutamate semialdehyde. L-erythro-4-Hydroxyglutamate + NADH + H+ <=> L-4-Hydroxyglutamate semialdehyde + NAD+ + H2O (R05051, EC 1.2.1.88). Catalysed by RHH-type transcriptional regulator, proline utilization regulon repressor / proline dehydrogenase / delta 1-pyrroline-5-carboxylate dehydrogenase: DDU33_04130.
- Glycolaldehyde <=> Glycolate. Glycolaldehyde + NAD+ + H2O <=> Glycolate + NADH + H+ (R01333, EC 1.2.1.21). Catalysed by lactaldehyde dehydrogenase / glycolaldehyde dehydrogenase: DDU33_03350.
- Pyridoxine <=> Pyridoxine phosphate. ATP + Pyridoxine <=> ADP + Pyridoxine phosphate (R01909, EC 2.7.1.35). Catalysed by pyridoxine kinase: DDU33_03720.
- Ammonia <=> Hydroxylamine. Ammonia + NAD+ + H2O <=> Hydroxylamine + NADH + H+ (R00143, EC 1.7.99.1). Catalysed by hydroxylamine reductase: DDU33_03980.
- Ammonia <=> Carbamoyl phosphate. ATP + Ammonia + HCO3- <=> ADP + Carbamoyl phosphate + H2O (R00150, EC 2.7.2.2). Catalysed by carbamate kinase: arcC (DDU33_04565).
- Methylglyoxal <=> Pyruvate. Methylglyoxal + NAD+ + H2O <=> Pyruvate + NADH + H+ (R00203, EC 1.2.1.22). Catalysed by lactaldehyde dehydrogenase / glycolaldehyde dehydrogenase: DDU33_03350.
- Acetyl phosphate <=> Acetate. Acetyl phosphate + H2O <=> Acetate + Orthophosphate (R00317, EC 3.6.1.7). Catalysed by acylphosphatase: DDU33_04860.
- Pyruvate <=> Acetyl-CoA. Pyruvate + CoA + NAD+ <=> Acetyl-CoA + CO2 + NADH + H+ (R00209, EC 1.2.1.104). Catalysed by pyruvate dehydrogenase E1 component: aceE (DDU33_08830); dihydrolipoyl dehydrogenase: lpdA; pyruvate dehydrogenase E2 component (dihydrolipoyllysine-residue acetyltransferase): aceF (DDU33_08825).
- Pyruvate <=> Acetyl-CoA. Acetyl-CoA + Formate <=> CoA + Pyruvate (R00212, EC 2.3.1.54). Catalysed by formate C-acetyltransferase: pflB (DDU33_05790).

This pathway is Metabolic pathways - Actinobacillus porcitonsillarum.
KEGG pathway apor01100
